Inositol phosphate metabolism in Shewanella pealeana (strain ATCC 700345 / ANG-SQ1)
Subsystem of Path2Models BMID000000141049, a genome-scale metabolic model of Shewanella pealeana (strain ATCC 700345 / ANG-SQ1). It holds 7 reactions and 8 genes.
The model assigns no subsystems; reactions are grouped by the KEGG pathway of their KEGG reaction, so a group may be only a fragment of its pathway. Arrows are two-way because the pipeline did not curate directions.

reaction | equation | compartment | EC | gene rule | PMID
MNXR5115_i: D-glyceraldehyde-3-phosphate aldose-ketose-isomerase | glycerone phosphate <-> D-glyceraldehyde 3-phosphate | intracellular | 5.3.1.1 | Spea_3064 or MetaCyc_GHG5_3209_MONOMER | -
MNXR3547_i: 1D-myo-Inositol 4-phosphate phosphohydrolase | H2O + 1D-myo-inositol 4-phosphate(2-) <-> myo-inositol + phosphate | intracellular | 3.1.3.25 | Spea_1484 or MetaCyc_GHG5_1569_MONOMER | -
MNXR3546_i: 1D-myo-Inositol 3-phosphate phosphohydrolase | H2O + 1D-myo-inositol 3-phosphate(2-) <-> myo-inositol + phosphate | intracellular | 3.1.3.25 | Spea_1484 or MetaCyc_GHG5_1569_MONOMER | -
MNXR3542_i: 1D-myo-Inositol 1-phosphate phosphohydrolase | H2O + 1D-myo-inositol 1-phosphate(2-) <-> myo-inositol + phosphate | intracellular | 3.1.3.25 | Spea_1484 | -
MNXR60386_i: 1D-myo-inositol-3-phosphate lyase (isomerizing) | beta-D-glucose 6-phosphate(2-) <-> 1D-myo-inositol 3-phosphate(2-) | intracellular | 5.5.1.4 | - | -
MNXR3607_i: 3-Oxopropanoate:NAD+ oxidoreductase (decarboxylating, CoA-acetylating) | CoA + 3-oxopropanoate + NAD(+) <-> NADH(2-) + CO(2) + acetyl-CoA(4-) | intracellular | 1.2.1.-, 1.2.1.18, 1.2.1.27 | Spea_0935 or Spea_2782 or MetaCyc_GHG5_975_MONOMER or MetaCyc_GHG5_2925_MONOMER | -
MNXR5704_i: 3-Oxopropanoate:NADP+ oxidoreductase (decarboxylating, CoA-acetylating) | CO(2) + acetyl-CoA(4-) + NADPH <-> CoA + 3-oxopropanoate + NADP(+) | intracellular | 1.2.1.-, 1.2.1.18 | Spea_0935 or Spea_2782 | -

Genes: Spea_3064, MetaCyc_GHG5_3209_MONOMER, Spea_0935, Spea_2782, MetaCyc_GHG5_975_MONOMER, MetaCyc_GHG5_2925_MONOMER, Spea_1484, MetaCyc_GHG5_1569_MONOMER